Vitamin B6 metabolism in Lentilactobacillus parabuchneri
Subsystem of Lactobacillus parabuchneri strain IPLA 11150 (Tjmoutinho/Lactobacillus), a genome-scale metabolic model of Lentilactobacillus parabuchneri. It holds 7 reactions and 6 genes.
The model file names no subsystems; reactions are grouped by the subsystem or pathway that their identifiers have in BiGG, VMH, KEGG or MetaCyc, so a group may be only a fragment of its pathway.

reaction | equation | compartment | EC | gene rule | PMID
rxn01331_c: D-erythrose 4-phosphate:NAD+ oxidoreductase | H2O + NAD + D-Erythrose4-phosphate => NADH + 2 H+ + 4-Phosphoerythronate | cytosol | 1.2.1.72 | 152331_._12_._peg_._146 or 152331_._12_._peg_._1563 | -
rxn00124_c: ATP:pyridoxal 5'-phosphotransferase | ATP + Pyridoxal <=> ADP + Pyridoxal phosphate + H+ | cytosol | 2.7.1.35 | 152331_._12_._peg_._2293 or 152331_._12_._peg_._52 | -
rxn03446_c: O-Phospho-4-hydroxy-L-threonine phospho-lyase (adding water) | H2O + 4-(Phosphonooxy)-threonine => Phosphate + 4-Hydroxy-L-threonine | cytosol | 4.2.3.1 | 152331_._12_._peg_._2294 | -
rxn01396_c: ATP:pyridoxine 5'-phosphotransferase | ATP + Pyridoxol <=> ADP + H+ + Pyridoxine phosphate | cytosol | 2.7.1.-, 2.7.1.35 | 152331_._12_._peg_._2293 or 152331_._12_._peg_._52 | -
rxn01807_c: ATP:pyridoxal 5'-phosphotransferase | ATP + PM <=> ADP + H+ + Pyridoxamine phosphate | cytosol | 2.7.1.35 | 152331_._12_._peg_._2293 or 152331_._12_._peg_._52 | -
rxn03445_c: O-Phospho-4-hydroxy-L-threonine:2-oxoglutarate aminotransferase | 2-Oxoglutarate + 4-(Phosphonooxy)-threonine <=> L-Glutamate + 2-Oxo-3-hydroxy-4-phosphobutanoate | cytosol | 2.6.1.52 | 152331_._12_._peg_._1098 | -
rxn05144_c: Pyridoxal 5-phosphate synthase | L-Glutamine + Glyceraldehyde3-phosphate + D-Ribulose5-phosphate => 3 H2O + Phosphate + Pyridoxal phosphate + L-Glutamate + H+ | cytosol | - | - | -